One subsystem of AGORA 1.03 Enterococcus avium ATCC 14025, a genome-scale metabolic model of Enterococcus avium ATCC 14025: 20 reactions and 57 genes.

- Aminoacetaldehyde + Water + Nicotinamide adenine dinucleotide ⇌ Glycine + 2 proton + Nicotinamide adenine dinucleotide - reduced in the cytosol. aldehyde dehydrogenase (aminoacetaldehyde, nad[c]), encoded by g.29873.CDS.240.
- acetate + ATP ⇌ Acetyl phosphate + ADP in the cytosol. acetate kinase (EC 2.7.2.1, 2.7.2.15), encoded by g.29873.CDS.3743 or g.29873.CDS.3169.
- Acetyl-CoA + hydrogenphosphate ⇌ Acetyl phosphate + Coenzyme A in the cytosol. phosphotransacetylase (EC 2.3.1.8), encoded by g.29873.CDS.3305.
- D-Glyceraldehyde + proton + Nicotinamide adenine dinucleotide - reduced ⇌ Glycerol + Nicotinamide adenine dinucleotide in the cytosol. alcohol dehydrogenase (glycerol) (EC 1.1.1.21, 1.1.1.72), encoded by g.29873.CDS.1421 or g.29873.CDS.159 or g.29873.CDS.3938 or g.29873.CDS.1685 or g.29873.CDS.3077 or g.29873.CDS.1716 or g.29873.CDS.1277 or g.29873.CDS.771 or g.29873.CDS.977.
- butanol + Nicotinamide adenine dinucleotide ⇌ Butanal + proton + Nicotinamide adenine dinucleotide - reduced in the cytosol. alcohol dehydrogenase (butanol) (EC 1.1.1, 1.1.1.-), encoded by unknown gene and (g.29873.CDS.4203 or g.29873.CDS.1035).
- glycerone + Phosphoenolpyruvate → Dihydroxyacetone phosphate + pyruvate in the cytosol. Dihydroxyacetone phosphotransferase (EC 2.7.1.121), encoded by (g.29873.CDS.1285 or g.29873.CDS.999) or (g.29873.CDS.1285 or g.29873.CDS.999) or (g.29873.CDS.1458 or g.29873.CDS.1185) or (g.29873.CDS.1873 or g.29873.CDS.1332).
- 2 Ferricytochrome c + (S)-lactate ⇌ 2 Ferrocytochrome C + 2 proton + pyruvate in the cytosol. L-Lactate dehydrogenase, reversible, encoded by g.29873.CDS.3781 or g.29873.CDS.3721 or g.29873.CDS.533 or g.29873.CDS.4308.
- Coenzyme A + pyruvate → Acetyl-CoA + Formate in the cytosol. pyruvate formate lyase (EC 2.3.1.54), encoded by (g.29873.CDS.1037 or g.29873.CDS.4474 or g.29873.CDS.1217 or g.29873.CDS.872 or g.29873.CDS.576 or g.29873.CDS.279 or g.29873.CDS.1041) or (g.29873.CDS.616 or g.29873.CDS.4089 or g.29873.CDS.1389 or g.29873.CDS.4 or g.29873.CDS.2668 or g.29873.CDS.1426 or g.29873.CDS.1852).
- acetaldehyde + Coenzyme A + Nicotinamide adenine dinucleotide ⇌ Acetyl-CoA + proton + Nicotinamide adenine dinucleotide - reduced in the cytosol. acetaldehyde dehydrogenase (acetylating) (EC 1.2.1.10), encoded by g.29873.CDS.1685 or g.29873.CDS.771.
- Acetyl-CoA + Carboxybiotin-carboxyl-carrier protein → Holocarboxylase (biotin covalent bound to Lys residue of apoC) + Malonyl-CoA in the cytosol. Acetyl-CoA:carbon-dioxide ligase (ADP-forming), encoded by g.29873.CDS.2267 and g.29873.CDS.2426.
- Acetyl-CoA + carbon dioxide + Reduced ferredoxin ⇌ Coenzyme A + Oxidized ferredoxin + proton + pyruvate in the cytosol. Pyruvate-flavodoxin oxidoreductase (EC 1.2.7.-), encoded by g.29873.CDS.2966 or g.29873.CDS.3442.
- proton + O2 + hydrogenphosphate + pyruvate → Acetyl phosphate + carbon dioxide + Hydrogen peroxide in the cytosol. pyruvate oxidase, encoded by g.29873.CDS.545.
- (S)-lactate → acetaldehyde + Formate in the cytosol. S lactate acetaldehyde lyase formate forming, irreversible, encoded by g.29873.CDS.4385 or g.29873.CDS.1677 or g.29873.CDS.1771 or g.29873.CDS.820 or g.29873.CDS.4348.
- glycolaldehyde + proton + Nicotinamide adenine dinucleotide - reduced ⇌ 1,2-Ethanediol + Nicotinamide adenine dinucleotide in the cytosol. Lactaldehyde reductase (glycolaldehyde), encoded by g.29873.CDS.2591 or g.29873.CDS.807 or g.29873.CDS.1532.
- (S)-lactate + Ubiquinone-8 → pyruvate + Ubiquinol-8 in the cytosol. L-Lactate dehydrogenase (ubiquinone) (EC 1.1.2.3), encoded by g.29873.CDS.4308 or g.29873.CDS.533 or g.29873.CDS.3721 or g.29873.CDS.3781.
- (S)-lactate + Menaquinone 8 → Menaquinol 8 + pyruvate in the cytosol. L-Lactate dehydrogenase (menaquinone) (EC 1.1.2.3), encoded by g.29873.CDS.533 or g.29873.CDS.4308 or g.29873.CDS.3781 or g.29873.CDS.3721.
- (S)-malate(2-) + Nicotinamide adenine dinucleotide phosphate → carbon dioxide + Nicotinamide adenine dinucleotide phosphate - reduced + pyruvate in the cytosol. Malic Enzyme (NADP) (EC 1.1.1.40), encoded by g.29873.CDS.2714.
- acetate + Diphosphate → Acetyl phosphate + hydrogenphosphate in the cytosol. Pyrophosphate:acetate phosphotransferase, encoded by g.29873.CDS.1560.
- Water + (R)-S-lactoylglutathionate(1-) → Reduced glutathione + proton + (R)-lactate in the cytosol. Hydroxyacylglutathione Hydrolase (EC 3.1.2.6), encoded by g.29873.CDS.3274.
- Reduced glutathione + methylglyoxal → (R)-S-lactoylglutathionate(1-) in the cytosol. Lactoylglutathione Lyase (EC 4.4.1.5), encoded by g.29873.CDS.4521 or g.29873.CDS.3200.

Genes: g.29873.CDS.240, g.29873.CDS.1685, g.29873.CDS.771, g.29873.CDS.2267, g.29873.CDS.2426, g.29873.CDS.3743, g.29873.CDS.3169, g.29873.CDS.1421, g.29873.CDS.159, g.29873.CDS.3938, g.29873.CDS.3077, g.29873.CDS.1716, g.29873.CDS.1277, g.29873.CDS.977, g.29873.CDS.4203, g.29873.CDS.1035, g.29873.CDS.1285, g.29873.CDS.999, g.29873.CDS.1458, g.29873.CDS.1185, g.29873.CDS.1873, g.29873.CDS.1332, g.29873.CDS.3274, g.29873.CDS.4385, g.29873.CDS.1677, g.29873.CDS.1771, g.29873.CDS.820, g.29873.CDS.4348, g.29873.CDS.2591, g.29873.CDS.807, g.29873.CDS.1532, g.29873.CDS.4521, g.29873.CDS.3200, g.29873.CDS.4308, g.29873.CDS.533, g.29873.CDS.3721, g.29873.CDS.3781, g.29873.CDS.2714, g.29873.CDS.1037, g.29873.CDS.4474, g.29873.CDS.1217, g.29873.CDS.872, g.29873.CDS.576, g.29873.CDS.279, g.29873.CDS.1041, g.29873.CDS.616, g.29873.CDS.4089, g.29873.CDS.1389, g.29873.CDS.4, g.29873.CDS.2668, g.29873.CDS.1426, g.29873.CDS.1852, g.29873.CDS.2966, g.29873.CDS.3442, g.29873.CDS.1560, g.29873.CDS.3305, g.29873.CDS.545

Subsystem: Pyruvate metabolism